Gut microbiome atlas model msp_1221: Pyrimidine metabolism
Organism: [Mycoplasma] sp. CAG:776 (metagenomic species pangenome msp_1221)
31 reactions.
The model file names no subsystems; reactions are grouped by the subsystem or pathway that their identifiers have in BiGG, VMH, KEGG or MetaCyc, so a group may be only a fragment of its pathway.

1. Cytidine-5'-monophosphate phosphoribo(deoxyribo)hydrolase (rxn00362), EC 3.2.2.10
   H2O + CMP ⇌ ribose-5-phosphate + Cytosine  (cytosol)

2. Cytidine-5'-monophosphate phosphohydrolase (rxn00363), EC 3.1.3.5, 3.1.3.5
   H2O + CMP → Phosphate + H+ + Cytidine  (cytosol)

3. ATP:cytidine 5'-phosphotransferase (rxn00365), EC 2.7.1.48
   ATP + Cytidine → ADP + CMP  (cytosol)

4. UTP:cytidine 5'-phosphotransferase (rxn00368), EC 2.7.1.48
   UTP + Cytidine → UDP + CMP  (cytosol)

5. GTP:cytidine 5'-phosphotransferase (rxn00369), EC 2.7.1.48
   GTP + Cytidine → GDP + CMP  (cytosol)

6. ITP:cytidine 5'-phosphotransferase (rxn00707), EC 2.7.1.48
   ITP + Cytidine → CMP + IDP  (cytosol)

7. dGTP:cytidine 5'-phosphotransferase (rxn01510), EC 2.7.1.48
   dGTP + Cytidine → CMP + dGDP  (cytosol)

8. dUTP:cytidine 5'-phosphotransferase (rxn01706), EC 2.7.1.48
   dUTP + Cytidine → CMP + dUDP  (cytosol)

9. ATP:dTMP phosphotransferase (rxn01517), EC 2.7.4.4, 2.7.4.9
   ATP + dUMP ⇌ ADP + dUDP  (cytosol)

10. UTP:ammonia ligase(ADP-forming) (rxn00412), EC 6.3.4.2
   H2O + ATP + L-Glutamine + UTP → ADP + Phosphate + L-Glutamate + CTP + 2 H+  (cytosol)

11. (S)-Dihydroorotate amidohydrolase (rxn01465), EC 3.5.2.3
   H2O + S-Dihydroorotate ⇌ H+ + N-Carbamoyl-L-aspartate  (cytosol)

12. ATP:dTMP phosphotransferase (rxn01513), EC 2.7.4.12, 2.7.4.9
   ATP + dTMP ⇌ ADP + dTDP  (cytosol)

13. 2',3'-Cyclic UMP 3'-nucleotidohydrolase (rxn02522), EC 3.1.4.16
   H2O + 2',3'-Cyclic UMP → 3'-UMP  (cytosol)

14. Uridine 3'-monophosphate phosphohydrolase (rxn01367), EC 3.1.3.6
   H2O + 3'-UMP → Phosphate + H+ + Uridine  (cytosol)

15. ATP:uridine 5'-phosphotransferase (rxn00709), EC 2.7.1.48
   ATP + Uridine → ADP + UMP  (cytosol)

16. ATP:nucleoside-phosphate phosphotransferase (rxn00119), EC 2.7.4.4, 2.7.4.14, 2.7.4.22, 2.7.4.-
   ATP + UMP ⇌ ADP + UDP  (cytosol)

17. Uridine 5'-monophosphate phosphohydrolase (rxn00708), EC 3.1.3.5, 3.1.3.5
   H2O + UMP → Phosphate + H+ + Uridine  (cytosol)

18. UTP:uridine 5'-phosphotransferase (rxn00712), EC 2.7.1.48
   UTP + Uridine → UDP + UMP  (cytosol)

19. GTP:uridine 5'-phosphotransferase (rxn00713), EC 2.7.1.48
   GTP + Uridine → GDP + UMP  (cytosol)

20. ITP:uridine 5'-phosphotransferase (rxn00715), EC 2.7.1.48
   ITP + Uridine → IDP + UMP  (cytosol)

21. dGTP:uridine 5'-phosphotransferase (rxn01370), EC 2.7.1.48
   dGTP + Uridine → UMP + dGDP  (cytosol)

22. dUTP:uridine 5'-phosphotransferase (rxn01679), EC 2.7.1.48
   Uridine + dUTP → UMP + dUDP  (cytosol)

23. 2',3'-Cyclic CMP 3'-nucleotidohydrolase (rxn02762), EC 3.1.4.16
   H2O + 2',3'-Cyclic CMP → 3'-CMP  (cytosol)

24. Cytidine 3'-phosphate phosphohydrolase (rxn01704), EC 3.1.3.6
   H2O + 3'-CMP → Phosphate + H+ + Cytidine  (cytosol)

25. Ribonucleotide reductase: UTP (rxn05236), EC 1.17.4.2
   UTP + trdrd → H2O + dUTP + trdox  (cytosol)

26. dUTP nucleotidohydrolase (rxn01519), EC 3.6.1.19, 3.6.1.23
   H2O + dUTP → PPi + dUMP  (cytosol)

27. 5'-nucleotidase (dUMP) (rxn01521), EC 3.1.3.5, 3.1.3.5
   H2O + dUMP → Phosphate + H+ + Deoxyuridine  (cytosol)

28. ATP:deoxyuridine 5'-phosphotransferase (rxn01518), EC 2.7.1.21
   ATP + Deoxyuridine → ADP + dUMP  (cytosol)

29. deoxyuridine:orthophosphate 2-deoxy-D-ribosyltransferase (rxn01799), EC 2.4.2.1, 2.4.2.4, 2.4.2.23, 2.4.2.2
   Phosphate + H+ + Deoxyuridine ⇌ Uracil + deoxyribose-1-phosphate  (cytosol)

30. TRDR (rxn05289), EC 1.6.4.5, 1.8.1.9
   NADP + trdrd → NADPH + H+ + trdox  (cytosol)

31. 2'-Deoxyuridine 5'-diphosphate:oxidized-thioredoxin (rxn06075), EC 1.17.4.1
   UDP + trdrd → H2O + dUDP + trdox  (cytosol)